One subsystem of Path2Models BMID000000141519, a genome-scale metabolic model of Escherichia coli O103:H2 (strain 12009 / EHEC): 29 reactions and 32 genes.
The model assigns no subsystems; reactions are grouped by the KEGG pathway of their KEGG reaction, so a group may be only a fragment of its pathway. Arrows are two-way because the pipeline did not curate directions.

1. dihydrofolate:NAD+ oxidoreductase, EC 1.5.1.3
   H(+) + NADH(2-) + folate <-> dihydrofolate(2-) + NAD(+)  (intracellular)
   Genes: ECO103_0051

2. 5,6,7,8-tetrahydrofolate:NAD+ oxidoreductase, EC 1.5.1.3
   H(+) + NADH(2-) + dihydrofolate(2-) <-> (6S)-5,6,7,8-tetrahydrofolate + NAD(+)  (intracellular)
   Genes: ECO103_0051 or ECO103_1746

3. 5,6,7,8-tetrahydrofolate:NAD+ oxidoreductase, EC 1.5.1.3
   2 H(+) + 2 NADH(2-) + folate <-> (6S)-5,6,7,8-tetrahydrofolate + 2 NAD(+)  (intracellular)
   Genes: ECO103_0051

4. 5,6,7,8-tetrahydrofolate:NADP+ oxidoreductase, EC 1.5.1.3
   H(+) + dihydrofolate(2-) + NADPH <-> NADP(+) + (6S)-5,6,7,8-tetrahydrofolate  (intracellular)
   Genes: ECO103_0051 or ECO103_1746 or MetaCyc_GJA9_51_MONOMER

5. dihydrofolate:NADP+ oxidoreductase, EC 1.5.1.3
   H(+) + NADPH + folate <-> dihydrofolate(2-) + NADP(+)  (intracellular)
   Genes: ECO103_0051

6. 7,8-dihydropteroate:L-glutamate ligase (ADP-forming), EC 6.3.2.12, 6.3.2.17
   H(+) + dihydrofolate(2-) + ADP + phosphate <-> ATP + L-glutamate + 7,8-dihydropteroate  (intracellular)
   Genes: ECO103_2779 or MetaCyc_GJA9_2866_MONOMER

7. 2-amino-4-hydroxy-6-hydroxymethyl-7,8-dihydropteridine-diphosphate:4-aminobenzoate 2-amino-4-hydroxydihydropteridine-6-methenyltransferase, EC 2.5.1.15
   2-Amino-4-hydroxy-6-hydroxymethyl-7,8-dihydropteridine diphosphate + 4-aminobenzoate <-> diphosphate(3-) + 7,8-dihydropteroate  (intracellular)
   Genes: ECO103_3924 or MetaCyc_GJA9_4061_MONOMER

8. 2-amino-4-hydroxy-6-hydroxymethyl-7,8-dihydropteridine:4-aminobenzoate 2-amino-4-hydroxydihydropteridine-6-methenyltransferase, EC 2.5.1.15
   H2O + 7,8-dihydropteroate <-> 4-aminobenzoate + 2-amino-6-(hydroxymethyl)-7,8-dihydropteridin-4-ol  (intracellular)
   Genes: ECO103_3924

9. ATP:2-amino-4-hydroxy-6-hydroxymethyl-7,8-dihydropteridine 6'-pyrophosphotransferase, EC 2.7.6.3
   H(+) + 2-Amino-4-hydroxy-6-hydroxymethyl-7,8-dihydropteridine diphosphate + AMP <-> ATP + 2-amino-6-(hydroxymethyl)-7,8-dihydropteridin-4-ol  (intracellular)
   Genes: ECO103_0142 or MetaCyc_GJA9_143_MONOMER

10. 2-amino-4-hydroxy-6-(D-erythro-1,2,3-trihydroxypropyl)-7,8-dihydropteridine glycolaldehyde-lyase, EC 4.1.2.25
   7,8-dihydroneopterin <-> glycolaldehyde + 2-amino-6-(hydroxymethyl)-7,8-dihydropteridin-4-ol  (intracellular)
   Genes: ECO103_3738 or MetaCyc_GJA9_3869_MONOMER

11. 4-amino-4-deoxychorismate pyruvate-lyase, EC 4.1.3.38
   H(+) + pyruvate + 4-aminobenzoate <-> 4-amino-4-deoxychorismate(1-)  (intracellular)
   Genes: ECO103_1141 or MetaCyc_GJA9_1176_MONOMER or MetaCyc_GJA9_1177_MONOMER

12. chorismate:L-glutamine aminotransferase, EC 2.6.1.85
   chorismate(2-) + L-glutamine zwitterion <-> 4-amino-4-deoxychorismate(1-) + L-glutamate  (intracellular)
   Genes: ECO103_2001 or ECO103_4079 or MetaCyc_GJA9_2053_MONOMER or MetaCyc_GJA9_4225_MONOMER

13. Tetrahydrofolyl-[Glu](n):L-glutamate gamma-ligase (ADP-forming), EC 6.3.2.17
   Tetrahydrofolyl-[Glu](n) + ATP + L-glutamate <-> Tetrahydrofolyl-[Glu](n) + ADP + phosphate  (intracellular)
   Genes: ECO103_2779

14. Tetrahydrofolate:L-glutamate gamma-ligase (ADP-forming), EC 6.3.2.17
   ATP + (6S)-5,6,7,8-tetrahydrofolate + L-glutamate <-> a tetrahydrofolate-glutamate + ADP + phosphate  (intracellular)
   Genes: ECO103_2779

15. GTP 8,9-lyase (cyclic pyranopterin monophosphate-forming), EC 4.1.99.18
   H2O + GTP <-> diphosphate(3-) + cyclic pyranopterin monophosphate hydrate  (intracellular)
   Genes: ECO103_0816 or ECO103_0818

16. R09395
   cyclic pyranopterin monophosphate hydrate + 2 a sulfur acceptor <-> Molybdopterin  (intracellular)
   Genes: ECO103_0819 or ECO103_0820

17. R04638, EC 3.6.1.-, 3.6.1.n4
   H2O + 7,8-dihydroneopterin 3'-triphosphate(4-) <-> H(+) + diphosphate(3-) + 7,8-dihydroneopterin 3'-phosphate(2-)  (intracellular)
   Genes: MetaCyc_GJA9_2110_MONOMER

18. R04621, EC 3.6.1.-
   phosphate + 7,8-dihydroneopterin <-> 7,8-dihydroneopterin 3'-phosphate(2-) + H2O  (intracellular)

19. 5,6,7,8-tetrahydrofolate:NADP+ oxidoreductase, EC 1.5.1.3
   2 H(+) + 2 NADPH + folate <-> 2 NADP(+) + (6S)-5,6,7,8-tetrahydrofolate  (intracellular)
   Genes: ECO103_0051

20. 7-aminomethyl-7-carbaguanine:NADP+ oxidoreductase, EC 1.7.1.13
   3 H(+) + 7-cyano-7-deazaguanine + 2 NADPH <-> 7-ammoniomethyl-7-deazaguanine + 2 NADP(+)  (intracellular)
   Genes: ECO103_3337 or MetaCyc_GJA9_3452_MONOMER

21. GTP 8,9-hydrolase, EC 3.5.4.16
   H(+) + H2O + GTP <-> Formamidopyrimidine nucleoside triphosphate  (intracellular)
   Genes: ECO103_2628

22. formamidopyrimidine nucleoside triphosphate amidohydrolase, EC 3.5.4.16
   H2O + Formamidopyrimidine nucleoside triphosphate <-> 2 H(+) + formate + triaminopyrimidine triphosphate  (intracellular)
   Genes: ECO103_2628

23. 2,5-Diaminopyrimidine nucleoside triphosphate mutase, EC 3.5.4.16
   H(+) + triaminopyrimidine triphosphate <-> 2,5-Diamino-6-(5'-triphosphoryl-3',4'-trihydroxy-2'-oxopentyl)- amino-4-oxopyrimidine  (intracellular)
   Genes: ECO103_2628

24. 2-Amino-4-hydroxy-6-(erythro-1,2,3-trihydroxypropyl) dihydropteridine triphosphate hydrolase, EC 3.5.4.16
   H(+) + H2O + 7,8-dihydroneopterin 3'-triphosphate(4-) <-> 2,5-Diamino-6-(5'-triphosphoryl-3',4'-trihydroxy-2'-oxopentyl)- amino-4-oxopyrimidine  (intracellular)
   Genes: ECO103_2628

25. 7-carboxy-7-carbaguanine:ammonia ligase (ADP-forming), EC 6.3.4.20
   H(+) + H2O + 7-cyano-7-deazaguanine + ADP + phosphate <-> NH4(+) + ATP + 7-carboxy-7-deazaguanine  (intracellular)
   Genes: ECO103_0421

26. 6-carboxy-5,6,7,8-tetrahydropterin ammonia-lyase, EC 4.3.99.3
   H(+) + 6-carboxy-5,6,7,8-tetrahydropterin <-> NH4(+) + 7-carboxy-7-deazaguanine  (intracellular)
   Genes: ECO103_3320

27. 2-Amino-4-hydroxy-6-(erythro-1,2,3-trihydroxypropyl) dihydropteridine triphosphate phosphohydrolase (alkaline optimum), EC 3.1.3.1
   3 H2O + 7,8-dihydroneopterin 3'-triphosphate(4-) <-> 2 H(+) + 3 phosphate + 7,8-dihydroneopterin  (intracellular)
   Genes: ECO103_0358

28. 2-amino-4-hydroxy-6-(erythro-1,2,3-trihydroxypropyl) dihydropteridine triphosphate lyase, EC 4.2.3.12
   H(+) + triphosphate(4-) + 6-pyruvoyl-5,6,7,8-tetrahydropterin <-> H(+) + 7,8-dihydroneopterin 3'-triphosphate(4-)  (intracellular)
   Genes: ECO103_3309 or MetaCyc_GJA9_3423_MONOMER or MetaCyc_GJA9_5263_MONOMER

29. 7,8-dihydroneopterin 3'-triphosphate acetaldehyde-lyase (6-carboxy-5,6,7,8-tetrahydropterin and triphosphate-forming), EC 4.1.2.50
   H(+) + H2O + 7,8-dihydroneopterin 3'-triphosphate(4-) <-> 2 H(+) + 6-carboxy-5,6,7,8-tetrahydropterin + triphosphate(4-) + acetaldehyde  (intracellular)
   Genes: ECO103_3309

Subsystem: Folate biosynthesis